BiGG (Jingyi-Cai/OptME): Iron uptake and metabolism
Organism: an organism or community that the file does not name
38 reactions.
The model file names no subsystems; reactions are grouped by the subsystem or pathway that their identifiers have in BiGG, VMH, KEGG or MetaCyc, so a group may be only a fragment of its pathway.

1. Iron transport from ferric dicitrate via ABC system  periplasm (FE3DCIT2abcpp)
   ATP [cytosol] + Fe(III)dicitrate [compartment p] + H2O [cytosol] -> ADP [cytosol] + Fe(III)dicitrate [cytosol] + H+ [cytosol] + Phosphate [cytosol]

2. Ferric dicitrate reductase  frxr 42 (FE3DCITR)
   Ferredoxin (reduced form 4:2) + 2 Fe(III)dicitrate -> 4 Citrate + Ferredoxin (oxidized form 4:2) + 2 Fe2+  (cytosol)

3. Ferric dicitrate chelation (FE3DCITCH)
   2 Citrate + Iron (Fe3+) <-> Fe(III)dicitrate  (cytosol)

4. Ferric dicitrate reductase  fmn (FE3DCITR3)
   2 Fe(III)dicitrate + Reduced FMN -> 4 Citrate + 2 Fe2+ + FMN + 2 H+  (cytosol)

5. Ferric dicitrate reductase  frxr 22 (FE3DCITR2)
   Ferredoxin oxided form 2Fe 2S + Fe(III)dicitrate -> 2 Citrate + Ferredoxin oxided form 2Fe 2S + Fe2+  (cytosol)

6. Ferredoxin oxidoreductase (FRDO7r)
   2 Ferredoxin oxided form 2Fe 2S + H+ + NAD+ <-> 2 Ferredoxin oxided form 2Fe 2S + NADH  (cytosol)

7. Ferredoxin oxidoreductase (FRDO4r)
   2 Ferredoxin oxided form 2Fe 2S + H+ + NADP+ <-> 2 Ferredoxin oxided form 2Fe 2S + NADPH  (cytosol)

8. Ferric dicitrate reductase  flxr (FE3DCITR4)
   Fe(III)dicitrate + Flavodoxin reduced -> 2 Citrate + Fe2+ + Flavodoxin semi oxidized  (cytosol)

9. Flavodoxin reductase (NADPH) (FLDR2)
   2 Flavodoxin semi oxidized + NADPH -> 2 Flavodoxin reduced + H+ + NADP+  (cytosol)

10. Ferredoxin oxidoreductase (FRDO6r)
   Ferredoxin (reduced form 4:2) + H+ + NAD+ <-> Ferredoxin (oxidized form 4:2) + NADH  (cytosol)

11. Ferredoxin oxidoreductase (FRDO5r)
   Ferredoxin (reduced form 4:2) + H+ + NADP+ <-> Ferredoxin (oxidized form 4:2) + NADPH  (cytosol)

12. L Aspartate 3 hydroxylase (ASP3H)
   2-Oxoglutarate + L-Aspartate + O2 -> Erythro 3 HydroxyL aspartate + CO2 + Succinate  (cytosol)

13. Ferribactin synthase  P putida specific (FBACS)
   L-2,4-Diaminobutanoate + Erythro 3 HydroxyL aspartate + L-Aspartate + Glycine + N5 hydroxyL ornithine + Ornithine + L-Serine -> Ferribactin Pputida KT2440 specific + 6 H2O  (cytosol)

14. L ornithine 5 monooxygenase (ORN5O)
   NADH + O2 + Ornithine -> H2O + N5 hydroxyL ornithine + NAD+  (cytosol)

15. Pyoverdine maduration I (PYOVDM1)
   Ferribactin Pputida KT2440 specific -> Pyoverdine precursor I  (compartment p)

16. Pyoverdine maduration 2 (PYOVDM2)
   Pyoverdine precursor I -> Pyoverdine P putida specific  (compartment p)

17. Ferrypyoverdine  dissociation reduction  Pputida specific (FE3PYOVDDR2)
   2 Ferrypyoverdine P putida KT2440 specific + Reduced pyrroloquinoline-quinone <-> 2 Fe2+ + 2 H+ + Pyrroloquinoline-quinone + 2 Pyoverdine P putida specific  (compartment p)

18. Ferrypyoverdine dissociation reduction (FE3PYOVDDR)
   Ferrypyoverdine <-> Fe2+ + Pyoverdine  (compartment p)

19. Pyoverdine export system (PYOVDtex)
   ATP [cytosol] + H2O [cytosol] + Pyoverdine [compartment p] -> ADP [cytosol] + H+ [cytosol] + Phosphate [cytosol] + Pyoverdine [extracellular space]

20. Ferripyoverdine complex formation (FE3PYOVDL)
   Iron (Fe3+) + Pyoverdine <-> Ferrypyoverdine  (extracellular space)

21. Ferrypioverdine  no specific  Ton dependent transport (FE3PYOVDtonex)
   Ferrypyoverdine [extracellular space] + H+ [compartment p] -> Ferrypyoverdine [compartment p] + H+ [cytosol]

22. Pyoverdine export system (PYOVD2tex)
   ATP [cytosol] + H2O [cytosol] + Pyoverdine P putida specific [compartment p] -> ADP [cytosol] + H+ [cytosol] + Phosphate [cytosol] + Pyoverdine P putida specific [extracellular space]

23. Ferripyoverdine complex formation  P putida KT2440 specific (FE3PYOVDL2)
   Iron (Fe3+) + Pyoverdine P putida specific <-> Ferrypyoverdine P putida KT2440 specific  (extracellular space)

24. Ferrypioverdine  Pputida specific  Ton dependent transport (FE3PYOVD2tonex)
   Ferrypyoverdine P putida KT2440 specific [extracellular space] + H+ [compartment p] -> Ferrypyoverdine P putida KT2440 specific [compartment p] + H+ [cytosol]

25. Carboxymycobactin reductase  fadh (CMCBTFR1)
   FADH2 + 2 Iron(III) chelated carboxymycobactin T (R=8 carbon, final carbon is carboxyl group) -> 2 Carboxymycobactin T (R=8 carbon, final carbon is carboxyl group) + FAD + 2 Fe2+ + 2 H+  (cytosol)

26. Carboxymycobactin secretion  to periplasm (CMCBTFtpp)
   Carboxymycobactin T (R=8 carbon, final carbon is carboxyl group) [cytosol] + H+ [compartment p] -> Carboxymycobactin T (R=8 carbon, final carbon is carboxyl group) [compartment p] + H+ [cytosol]

27. Carboxymycobactin secretion  to extracellular (CMCBTFtex)
   Carboxymycobactin T (R=8 carbon, final carbon is carboxyl group) [compartment p] + H+ [compartment p] -> Carboxymycobactin T (R=8 carbon, final carbon is carboxyl group) [extracellular space] + H+ [cytosol]

28. Carboxymycobactin Fe loading reaction  spontaneous (CMCBTFexs)
   Carboxymycobactin T (R=8 carbon, final carbon is carboxyl group) + Iron (Fe3+) -> Iron(III) chelated carboxymycobactin T (R=8 carbon, final carbon is carboxyl group)  (extracellular space)

29. Carboxymycobactin transport via ton system  extracellular (CMCBTFtonex)
   Iron(III) chelated carboxymycobactin T (R=8 carbon, final carbon is carboxyl group) [extracellular space] + H+ [compartment p] -> Iron(III) chelated carboxymycobactin T (R=8 carbon, final carbon is carboxyl group) [compartment p] + H+ [cytosol]

30. Carboxymycobactin transport via ABC system  periplasm (CMCBTFabcpp)
   ATP [cytosol] + Iron(III) chelated carboxymycobactin T (R=8 carbon, final carbon is carboxyl group) [compartment p] + H2O [cytosol] -> ADP [cytosol] + Iron(III) chelated carboxymycobactin T (R=8 carbon, final carbon is carboxyl group) [cytosol] + H+ [cytosol] + Phosphate [cytosol]

31. Carboxymycobactin reductase  fmn (CMCBTFR2)
   2 Iron(III) chelated carboxymycobactin T (R=8 carbon, final carbon is carboxyl group) + Reduced FMN -> 2 Carboxymycobactin T (R=8 carbon, final carbon is carboxyl group) + 2 Fe2+ + FMN + 2 H+  (cytosol)

32. Mycobactin reductase  fmn (MCBTFR2)
   2 Iron III chelated mycobactin T + Reduced FMN -> 2 Fe2+ + FMN + 2 H+ + 2 Mycobactin T  (cytosol)

33. Mycobactin secretion  to periplasm (MCBTFtpp)
   H+ [compartment p] + Mycobactin T [cytosol] -> H+ [cytosol] + Mycobactin T [compartment p]

34. Mycobactin secretion  to extracellular (MCBTFtex)
   H+ [compartment p] + Mycobactin T [compartment p] -> H+ [cytosol] + Mycobactin T [extracellular space]

35. Mycobactin Fe loading reaction  spontaneous (MCBTFUexs)
   Iron (Fe3+) + Mycobactin T -> Iron III chelated mycobactin T  (extracellular space)

36. Mycobactin transport via ton system  extracellular (MCBTFtonex)
   Iron III chelated mycobactin T [extracellular space] + H+ [compartment p] -> Iron III chelated mycobactin T [compartment p] + H+ [cytosol]

37. Mycobactin transport via ABC system  periplasm (MCBTFabcpp)
   ATP [cytosol] + Iron III chelated mycobactin T [compartment p] + H2O [cytosol] -> ADP [cytosol] + Iron III chelated mycobactin T [cytosol] + H+ [cytosol] + Phosphate [cytosol]

38. Mycobactin reductase  fadh (MCBTFR1)
   FADH2 + 2 Iron III chelated mycobactin T -> FAD + 2 Fe2+ + 2 H+ + 2 Mycobactin T  (cytosol)